Steroid biosynthesis in Staphylococcus aureus (strain Newman)
Subsystem of Path2Models BMID000000141319, a genome-scale metabolic model of Staphylococcus aureus (strain Newman). It holds 1 reaction and 1 gene.
The model assigns no subsystems; reactions are grouped by the KEGG pathway of their KEGG reaction, so a group may be only a fragment of its pathway. Arrows are two-way because the pipeline did not curate directions.

1. farnesyl-diphosphate:farnesyl-diphosphate farnesyltransferase, EC 2.5.1.-, 2.5.1.103, 2.5.1.21, 2.5.1.96
   2 Farnesyl diphosphate <=> diphosphate(3-) + presqualene diphosphate  (intracellular)
   Genes: NWMN_2462